One subsystem of Generated by homology with MetaCyc database (JunGeng/Microbiota-D3), a genome-scale metabolic model of Edwardsiella tarda: 3 reactions and 6 genes.

1. 3-phospho-L-serine phosphatase;3-phosphoserine phosphatase;L-3-phosphoserine phosphatase, EC 3.1.3.3
   3-phospho-L-serine + H2O → phosphate + L-serine  (system)
   Genes: aphA or WP_005281783.1 or WP_005281979.1 or WP_035595141.1
   Rhea 21209; KEGG R00582

2. phosphoserine transaminase;phosphoserine aminotransferase;3-phosphoserine aminotransferase, EC 2.6.1.52
   2-oxoglutarate + 3-phospho-L-serine ⇌ 3-phosphooxypyruvate + L-glutamate  (system)
   Genes: WP_005287530.1
   Rhea 14332; KEGG R04173

3. D-3-phosphoglycerate dehydrogenase, EC 1.1.1.95
   3-phospho-D-glycerate + NAD+ ⇌ 3-phosphooxypyruvate + NADH + H+  (system)
   Genes: WP_005282132.1
   Rhea 12644; KEGG R01513

Genes: aphA, WP_005281783.1, WP_005281979.1, WP_035595141.1, WP_005287530.1, WP_005282132.1

Subsystem: L-serine biosynthesis I